Valine, leucine and isoleucine degradation in an organism or community that the file does not name
Subsystem of bin92.mdl (vicru93/Community-scale-metabolic-modelling-in-AD), a genome-scale metabolic model of an organism or community that the file does not name. It holds 4 reactions and 3 genes.
The model file names no subsystems; reactions are grouped by the subsystem or pathway that their identifiers have in BiGG, VMH, KEGG or MetaCyc, so a group may be only a fragment of its pathway.

1. Propanoyl-CoA:carbon-dioxide ligase (ADP-forming) (rxn01355_c0), EC 6.4.1.3
   ATP + Propionyl-CoA + H2CO3 → ADP + Phosphate + H+ + D-methylmalonyl-CoA  (cytosol)
   Genes: bin92.fa_assembly.RAST.CDS.985

2. L-Isoleucine:2-oxoglutarate aminotransferase (rxn01575_c0), EC 2.6.1.42
   2-Oxoglutarate + L-Isoleucine ⇌ L-Glutamate + 3MOP  (cytosol)
   Genes: bin92.fa_assembly.RAST.CDS.58_mRNA and bin92.fa_assembly.RAST.CDS.58

3. L-Valine:2-oxoglutarate aminotransferase (rxn00903_c0), EC 2.6.1.6, 2.6.1.42
   2-Oxoglutarate + L-Valine ⇌ L-Glutamate + 3-Methyl-2-oxobutanoate  (cytosol)
   Genes: bin92.fa_assembly.RAST.CDS.58_mRNA and bin92.fa_assembly.RAST.CDS.58

4. L-Leucine:2-oxoglutarate aminotransferase (rxn00806_c0), EC 2.6.1.6, 2.6.1.42, 2.6.1.67
   2-Oxoglutarate + L-Leucine ⇌ L-Glutamate + 4MOP  (cytosol)
   Genes: bin92.fa_assembly.RAST.CDS.58_mRNA and bin92.fa_assembly.RAST.CDS.58